# Cysteine and methionine metabolism - Roseburia sp. 831b
KEGG pathway rose00270
Organism: Roseburia sp. 831b (Prokaryotes > Bacteria > Clostridia > Roseburia)
Projected from a reference pathway through KEGG orthologs, so not all of it need apply to this organism.
Only part of this genome's gene assignments is listed here.
Class: Metabolism > Amino acid metabolism

Cysteine and methionine are sulfur-containing amino acids. Cysteine is synthesized from serine through different pathways in different organism groups. In bacteria and plants, cysteine is converted from serine (via acetylserine) by transfer of hydrogen sulfide. In animals, methionine-derived homocysteine is used as sulfur source and its condensation product with serine (cystathionine) is converted to cysteine. Cysteine is metabolized to pyruvate in multiple routes. Methionine is an essential amino acid, which animals cannot synthesize. In bacteria and plants, methionine is synthesized from aspartate. S-Adenosylmethionine (SAM), synthesized from methionine and ATP, is a methyl group donor in many important transfer reactions including DNA methylation for regulation of gene expression. SAM may also be used to regenerate methionine in the methionine salvage pathway.

## Reactions
  L-Methionine => S-Adenosyl-L-methionine. Orthophosphate + Diphosphate + S-Adenosyl-L-methionine <=> ATP + L-Methionine + H2O (R00177, EC 2.5.1.6). Catalysed by S-adenosylmethionine synthetase: metK (BIV16_11280).
  O-Phospho-L-serine <=> 3-Phosphonooxypyruvate. O-Phospho-L-serine + 2-Oxoglutarate <=> 3-Phosphonooxypyruvate + L-Glutamate (R04173, EC 2.6.1.52). Catalysed by phosphoserine aminotransferase: serC (BIV16_03975).
